One subsystem of Negativibacillus_faecipullorum_corn_gapFilled_adapted (ParkinsonLab/Chicken_microbiome), a genome-scale metabolic model of an organism or community that the file does not name: 9 reactions and 1 gene.

1. (3R)-3-Hydroxyacyl-CoA:NADP+ oxidoreductase, EC 1.1.1.36
   NADP + (R)-3-Hydroxyacyl-CoA ⇌ H+ + NADPH + 3-Oxoacyl-CoA  (cytosol)
   Genes: k141_720_459_1205

2. 3_Hydroxybutyryl_CoA_reductase, EC 1.1.1.36
   NAD + M_3_Hydroxybutyryl_CoA ⇌ 2 H+ + NADH + Acetoacetyl-CoA  (cytosol)
   Genes: k141_720_459_1205

3. (R)-3-Hydroxybutanoyl-CoA:NADP+ oxidoreductase, EC 1.1.1.36
   H+ + NADPH + Acetoacetyl-CoA → NADP + (R)-3-Hydroxybutanoyl-CoA  (cytosol)
   Genes: k141_720_459_1205

4. (S)-3-Hydroxybutanoyl-CoA:NADP+ oxidoreductase, EC 1.1.1.36
   2 H+ + NADPH + Acetoacetyl-CoA → NADP + 3-Hydroxybutanoyl-CoA  (cytosol)
   Genes: k141_720_459_1205

5. (3R)-3-Hydroxyacyl-CoA:NADP+ oxidoreductase, EC 1.1.1.36
   H+ + NADPH + 3-Oxodecanoyl-CoA ⇌ NADP + (R)-Hydroxydecanoyl-CoA  (cytosol)
   Genes: k141_720_459_1205

6. (R)-Hydroxyacyl-CoA:NADP oxidoreductase, EC 1.1.1.36
   H+ + NADPH + 3-Oxododecanoyl-CoA ⇌ NADP + (R)-3-Hydroxydodecanoyl-CoA  (cytosol)
   Genes: k141_720_459_1205

7. (3R)-3-Hydroxyacyl-CoA:NADP+ oxidoreductase, EC 1.1.1.36
   H+ + NADPH + 3-Oxotetradecanoyl-CoA ⇌ NADP + (R)-3-hydroxytetradecanoyl-coa  (cytosol)
   Genes: k141_720_459_1205

8. (3R)-3-Hydroxyacyl-CoA:NADP+ oxidoreductase, EC 1.1.1.36
   H+ + NADPH + 3-Oxohexanoyl-CoA ⇌ NADP + (R)-Hydroxyhexanoyl-CoA  (cytosol)
   Genes: k141_720_459_1205

9. (3R)-3-Hydroxyacyl-CoA:NADP+ oxidoreductase, EC 1.1.1.36
   H+ + NADPH + 3-Oxooctanoyl-CoA ⇌ NADP + (R)-Hydroxyoctanoyl-CoA  (cytosol)
   Genes: k141_720_459_1205

Subsystem: (R)- and (S)-3-hydroxybutanoate biosynthesis (engineered)